One subsystem of Model Exported from COBRA Toolbox (hongzhonglu/yeast_GEM_multi_omics_analysis), a genome-scale metabolic model of Saccharomyces cerevisiae S288C: 6 reactions and 6 genes.

1. Putative aryl-alcohol dehydrogenase AAD3 (EC 1.1.1.-)
   NAD + 3-chlorobenzyl alcohol <-> H+ + NADH + 3-chlorobenzaldehyde  (cytoplasm)
   Genes: AAD3 [YCR107W] or AAD4 [YDL243C] or AAD10 [YJR155W] or AAD14 [YNL331C] or AAD15 [YOL165C] or YPL088W
   Note: added after new annotation (PR #142)

2. Putative aryl-alcohol dehydrogenase AAD3 (EC 1.1.1.-)
   NAD + 3-hydroxybenzyl alcohol <-> H+ + NADH + 3-hydroxybenzaldehyde  (cytoplasm)
   Genes: AAD3 [YCR107W] or AAD4 [YDL243C] or AAD10 [YJR155W] or AAD14 [YNL331C] or AAD15 [YOL165C] or YPL088W
   Note: added after new annotation (PR #142)

3. Putative aryl-alcohol dehydrogenase AAD3 (EC 1.1.1.-)
   NAD + 3-methylbenzyl alcohol <-> H+ + NADH + 3-methylbenzaldehyde  (cytoplasm)
   Genes: AAD3 [YCR107W] or AAD4 [YDL243C] or AAD10 [YJR155W] or AAD14 [YNL331C] or AAD15 [YOL165C] or YPL088W
   Note: added after new annotation (PR #142)

4. Putative aryl-alcohol dehydrogenase AAD3 (EC 1.1.1.-)
   NAD + 4-isopropylbenzyl alcohol <-> H+ + NADH + p-cumic aldehyde  (cytoplasm)
   Genes: AAD3 [YCR107W] or AAD4 [YDL243C] or AAD10 [YJR155W] or AAD14 [YNL331C] or AAD15 [YOL165C] or YPL088W
   Note: added after new annotation (PR #142)

5. Putative aryl-alcohol dehydrogenase AAD3 (EC 1.1.1.-)
   NAD + 4-methylbenzyl alcohol <-> H+ + NADH + 4-methylbenzaldehyde  (cytoplasm)
   Genes: AAD3 [YCR107W] or AAD4 [YDL243C] or AAD10 [YJR155W] or AAD14 [YNL331C] or AAD15 [YOL165C] or YPL088W
   Note: added after new annotation (PR #142)

6. Benzyl alcohol:NAD+ oxidoreductase
   NAD + benzyl alcohol <-> H+ + NADH + benzaldehyde  (cytoplasm)
   Genes: AAD3 [YCR107W] or AAD4 [YDL243C] or AAD10 [YJR155W] or AAD14 [YNL331C] or AAD15 [YOL165C] or YPL088W
   Note: added after new annotation (PR #142)

Subsystem: Methylglyoxal metabolism